One subsystem of Gut microbiome atlas model msp_0070, a genome-scale metabolic model of Akkermansia muciniphila 2 (metagenomic species pangenome msp_0070): 36 reactions.
The model file names no subsystems; reactions are grouped by the subsystem or pathway that their identifiers have in BiGG, VMH, KEGG or MetaCyc, so a group may be only a fragment of its pathway.

1. 5-Aminolevulinate hydro-lyase(adding 5-aminolevulinate and, EC 4.2.1.24
   2 5-Aminolevulinate -> 2 H2O + H+ + Porphobilinogen  (cytosol)

2. Porphobilinogen ammonia-lyase (polymerizing), EC 2.5.1.61, 4.3.1.8
   H2O + 4 Porphobilinogen -> 4 NH3 + Hydroxymethylbilane  (cytosol)

3. Hydroxymethylbilane hydro-lyase(cyclizing), EC 4.2.1.75
   Hydroxymethylbilane <-> H2O + UroporphyrinogenIII  (cytosol)

4. S-Adenosyl-L-methionine:uroporphyrin-III C-methyltransferase, EC 2.1.1.107
   2 S-Adenosyl-L-methionine + UroporphyrinogenIII <-> 2 S-Adenosyl-homocysteine + 2 H+ + Precorrin 2  (cytosol)

5. S-Adenosyl-L-methionine:precorrin-4 C20-methyltransferase, EC 2.1.1.130
   S-Adenosyl-L-methionine + H+ + Precorrin 2 <-> S-Adenosyl-homocysteine + Precorrin 3A  (cytosol)

6. S-Adenosyl-L-methionine:1-precorrin-6Y C5,15-methyltransferase, EC 2.1.1.132
   2 S-Adenosyl-L-methionine + Precorrin 6B <-> CO2 + 2 S-Adenosyl-homocysteine + 2 H+ + Precorrin 8  (cytosol)

7. S-Adenosyl-L-methionine:precorrin-3B C17-methyltransferase, EC 2.1.1.131
   S-Adenosyl-L-methionine + Precorrin 3B <-> S-Adenosyl-homocysteine + 2 H+ + Precorrin 4  (cytosol)

8. S-adenosyl-L-methionine:precorrin-4 C11 methyltransferase, EC 2.1.1.133
   S-Adenosyl-L-methionine + Precorrin 4 <-> S-Adenosyl-homocysteine + H+ + Precorrin 5  (cytosol)

9. precorrin-3B C17-methyltransferase, EC 2.1.1.131
   S-Adenosyl-L-methionine + Cobalt-precorrin 3 <-> S-Adenosyl-homocysteine + H+ + Cobalt-precorrin 4  (cytosol)

10. cobalt-precorrin-4 methyltransferase, EC 2.1.1.133
   S-Adenosyl-L-methionine + Cobalt-precorrin 4 <-> S-Adenosyl-homocysteine + Cobalt-precorrin 5  (cytosol)

11. rxn07587, EC 2.1.1.195
   S-Adenosyl-homocysteine + H+ + Cobalt-precorrin 6 -> S-Adenosyl-L-methionine + Cobalt-precorrin 5B  (cytosol)

12. coproporphyrinogen-III:S-adenosyl-L-methionine, EC 1.3.99.22
   2 S-Adenosyl-L-methionine + CoproporphyrinogenIII <-> 2 CO2 + 2 L-Methionine + ProtoporphyrinogenIX + 2 5'-Deoxyadenosine  (cytosol)

13. Protoporphyrinogen-IX:oxygen oxidoreductase, EC 1.3.3.4
   3 O2 + 2 ProtoporphyrinogenIX -> 6 H2O + 2 Protoporphyrin  (cytosol)

14. S-adenosyl-L-methionine:cobalt-factor-II C20-methyltransferase, EC 2.1.1.151
   S-Adenosyl-L-methionine + Cobalt-precorrin 2 <-> S-Adenosyl-homocysteine + Cobalt-factor III  (cytosol)

15. rxn07586, EC 3.7.1.12
   H+ + Acetaldehyde + Cobalt-precorrin 5B -> H2O + Cobalt-precorrin 5  (cytosol)

16. Precorrin 8X 11,12-methylmutase, EC 5.4.1.2
   H+ + Precorrin 8 <-> Hydrogenobyrinate  (cytosol)

17. rxn06887, EC 6.3.5.9
   2 H2O + 2 ATP + 2 L-Glutamine + Hydrogenobyrinate <-> 2 ADP + 2 Phosphate + 2 L-Glutamate + 2 H+ + Hydrogenobyrinate diamide  (cytosol)

18. adenosylcobyric acid synthase (glutamine-hydrolysing), EC 6.3.5.10
   4 H2O + 4 ATP + 4 L-Glutamine + Adenosyl cobyrinate diamide <-> 4 ADP + 4 Phosphate + 4 L-Glutamate + 4 H+ + Adenosylcobyric acid  (cytosol)

19. L-Glutamate:tRNA(Glu) ligase (AMP-forming), EC 6.1.1.17, 6.1.1.24
   ATP + L-Glutamate + H+ + tRNA-Glu -> PPi + AMP + L-Glutamyl-tRNA-Glu  (cytosol)

20. L-glutamate-semialdehyde: NADP+, EC 1.2.1.70
   NADPH + H+ + L-Glutamyl-tRNA-Glu <-> NADP + L-Glutamate1-semialdehyde + tRNA-Glu  (cytosol)

21. (S)-4-Amino-5-oxopentanoate 4,5-aminomutase, EC 5.4.3.8
   5-Aminolevulinate <-> L-Glutamate1-semialdehyde  (cytosol)

22. rxn06979, EC 6.3.1.-
   2 H2O + 2 ATP + 2 L-Glutamine + Cobyrinate <-> 2 ADP + 2 Phosphate + 2 L-Glutamate + 2 H+ + Cob(II)yrinate diamide  (cytosol)

23. cob(II)yrinic acid-a,c-diamide:FMN oxidoreductase, EC 1.16.8.1
   FMNH2 + 2 Cob(II)yrinate diamide -> FMN + 2 H+ + 2 Cob(I)yrinate diamide  (cytosol)

24. adenosylcobyric acid:(R)-1-aminopropan-2-yl phosphate ligase, EC 6.3.1.10
   ATP + (R)-1-Aminopropan-2-yl phosphate + Adenosylcobyric acid <-> ADP + Phosphate + 2 H+ + Adenosyl cobinamide phosphate  (cytosol)

25. Adenosyl cobinamide kinase, EC 2.7.1.156
   ADP + H+ + Adenosyl cobinamide phosphate -> ATP + Adenosyl cobinamide  (cytosol)

26. ATP:cobinamide Cobeta-adenosyltransferase, EC 2.5.1.17
   Triphosphate + Adenosyl cobinamide -> ATP + Cobinamide  (cytosol)

27. adenosylcobyric acid:(R)-1-aminopropan-2-ol ligase (ADP-forming), EC 6.3.1.10
   ADP + Phosphate + H+ + Adenosyl cobinamide -> ATP + 1-Aminopropan-2-ol + Adenosylcobyric acid  (cytosol)

28. Adenosyl cobinamide phosphate guanyltransferase, EC 2.7.7.62
   GTP + H+ + Adenosyl cobinamide phosphate <-> PPi + Adenosylcobinamide-GDP  (cytosol)

29. Adenosylcobalamin 5'-phosphate synthase, EC 2.7.8.26
   alpha-Ribazole + Adenosylcobinamide-GDP <-> GMP + Calomide  (cytosol)

30. cob(I)alamin adenosyltransferase, EC 2.5.1.17
   ATP + Cbl <-> Calomide + Triphosphate  (cytosol)

31. ATP:cob(I)yrinic acid-a,c-diamide Cobeta-adenosyltransferase, EC 2.5.1.17
   Triphosphate + Adenosyl cobyrinate diamide -> ATP + Cob(I)yrinate diamide  (cytosol)

32. rxn04413, EC 2.7.1.156
   GDP + H+ + Adenosyl cobinamide phosphate -> GTP + Adenosyl cobinamide  (cytosol)

33. Nicotinate-nucleotide:dimethylbenzimidazole, EC 2.4.2.21
   Nicotinate ribonucleotide + Dimethylbenzimidazole <-> H+ + Niacin + alpha-Ribazole 5'-phosphate  (cytosol)

34. sirohydrochlorin cobalt-lyase, EC 4.99.1.3
   Cobalt-precorrin 2 -> 2 H+ + Co2+ + Sirohydrochlorin  (cytosol)

35. precorrin-8X methylmutase, EC 5.4.1.2
   Cobalt-precorrin 8 <-> Cobyrinate  (cytosol)

36. L-threonine-O-3-phosphate carboxy-lyase, EC 4.1.1.81
   H+ + L-Threonine phosphate -> CO2 + (R)-1-Aminopropan-2-yl phosphate  (cytosol)

Subsystem: Porphyrin and chlorophyll metabolism